Sphingolipid metabolism in an organism or community that the file does not name
Subsystem of Skeletal Muscle ['T1(81375)'] (ACabbia/tissueModels-distance), a genome-scale metabolic model of an organism or community that the file does not name. It holds 29 reactions and 32 genes.
The model file names no subsystems; reactions are grouped by the subsystem or pathway that their identifiers have in BiGG, VMH, KEGG or MetaCyc, so a group may be only a fragment of its pathway.

1. Lactosylceramide 4-alpha-galactosyltransferase
   beta-D-galactosyl-(1->4)-beta-D-glucosyl-(1<->1)-N-acylsphingosine + UDP-D-galactose(2-) -> H+ + trihexosyl ceramide + UDP(3-)  (Golgi apparatus)
   Genes: HGNC:18149

2. Beta-1,3-galactosyltransferase 3
   trihexosyl ceramide + UDP-N-acetyl-D-galactosamine(2-) -> N-acetyl-beta-D-galactosaminyl-(1->3)-alpha-D-galactosyl-(1->4)-beta-D-galactosyl-(1->4)-beta-D-glucosylceramide + H+ + UDP(3-)  (Golgi apparatus)
   Genes: HGNC:918

3. Beta-1,3-galactosyltransferase 5
   N-acetyl-beta-D-galactosaminyl-(1->3)-alpha-D-galactosyl-(1->4)-beta-D-galactosyl-(1->4)-beta-D-glucosylceramide + UDP-D-galactose(2-) -> beta-D-Galp-(1->3)-beta-D-GalpNAc-(1->3)-alpha-D-Galp-(1->4)-beta-D-Galp-(1->4)-beta-D-Glcp-(1<->1')-Cer + H+ + UDP(3-)  (Golgi apparatus)
   Genes: HGNC:920

4. Galactoside 2-alpha-L-fucosyltransferase 1
   beta-D-Galp-(1->3)-beta-D-GalpNAc-(1->3)-alpha-D-Galp-(1->4)-beta-D-Galp-(1->4)-beta-D-Glcp-(1<->1')-Cer + GDP-L-fucose(2-) -> fucosyl galactosylgloboside + GDP(3-) + H+  (Golgi apparatus)
   Genes: HGNC:4012

5. Beta-1,4 N-acetylgalactosaminyltransferase
   beta-D-galactosyl-(1->4)-beta-D-glucosyl-(1<->1)-N-acylsphingosine + UDP-N-acetyl-D-galactosamine(2-) -> GA2 + H+ + UDP(3-)  (Golgi apparatus)
   Genes: HGNC:4117

6. Beta-1,3-galactosyltransferase 4
   GA2 + UDP-D-galactose(2-) -> gibberellin A1(1-) + H+ + UDP(3-)  (Golgi apparatus)
   Genes: HGNC:919

7. CMP-N-acetylneuraminate-beta-galactosamide-alpha-2,3-sialyltransferase, Golgi apparatus
   CMP-N-acetyl-beta-neuraminate(2-) + gibberellin A1(1-) -> CMP(2-) + alpha-Neu5Ac-(2->3)-beta-D-Gal-(1->3)-beta-D-GalNAc-(1->4)-beta-D-Gal-(1->4)-beta-D-Glc-(1<->1')-Cer  (Golgi apparatus)
   Genes: HGNC:10863

8. Alpha-N-acetylgalactosaminide alpha-2,6-sialyltransferase 3
   CMP-N-acetyl-beta-neuraminate(2-) + alpha-Neu5Ac-(2->3)-beta-D-Gal-(1->3)-beta-D-GalNAc-(1->4)-beta-D-Gal-(1->4)-beta-D-Glc-(1<->1')-Cer -> CMP(2-) + alpha-N-acetylneuraminosyl-(2->3)-beta-D-galactosyl-(1->3)-N-acetyl-beta-D-galactosaminyl-(1->4)-[alpha-N-acetylneuraminosyl-(2->3)]-beta-D-galactosyl-(1->4)-beta-D-glucosyl-(1<->1')-N-acylsphingosine  (Golgi apparatus)
   Genes: HGNC:19342 or HGNC:19343 or HGNC:23364

9. Beta-galactoside alpha-2,3-sialyltransferase
   CMP-N-acetyl-beta-neuraminate(2-) + alpha-N-acetylneuraminosyl-(2->3)-beta-D-galactosyl-(1->3)-N-acetyl-beta-D-galactosaminyl-(1->4)-[alpha-N-acetylneuraminosyl-(2->3)]-beta-D-galactosyl-(1->4)-beta-D-glucosyl-(1<->1')-N-acylsphingosine -> CMP(2-) + alpha-Neu5Ac-(2->8)-alpha-Neu5Ac-(2->3)-beta-Gal-(1->3)-beta-GalNAc-(1->4)-[alpha-Neu5Ac-(2->3)]-beta-Gal-(1->4)-beta-Glc-(1<->1')-Cer  (Golgi apparatus)
   Genes: HGNC:17827

10. Glucosylceramidase
   D-glucosyl-N-acylsphingosine + H2O -> N-acylsphingosine + D-glucopyranose  (cytoplasm)
   Genes: HGNC:4177

11. Ceramide kinase
   ATP(4-) + N-acylsphingosine -> ADP(3-) + N-acylsphingosine 1-phosphate(2-) + H+  (cytoplasm)
   Genes: HGNC:19256

12. galactosidase, alpha
   Digalactosylceramide + H2O -> D-galactose + N-acyl-beta-D-galactosylsphingosine  (lysosome)
   Genes: HGNC:4296

13. Galactocerebrosidase
   N-acyl-beta-D-galactosylsphingosine + H2O -> N-acylsphingosine + D-galactose  (lysosome)
   Genes: HGNC:4115

14. N-acylsphingosine amidohydrolase
   N-acylsphingosine + H2O -> fatty acid anion + sphingosine(1+)  (lysosome)
   Genes: HGNC:735

15. serine C-palmitoyltransferase, EC 2.3.1.50
   H+ + palmitoyl-CoA(4-) + L-serine -> 3-dehydrosphinganinium(1+) + CO2 + coenzyme A(4-)  (cytoplasm)
   Genes: HGNC:11277 and HGNC:11278 and HGNC:16253

16. 3-Dehydrosphinganine reductase, EC 1.1.1.102
   3-dehydrosphinganinium(1+) + H+ + NADPH(4-) -> NADP(3-) + sphinganine(1+)  (cytoplasm)
   Genes: HGNC:4021

17. dihydroceramide desaturase
   dihydroceramide + NADP(3-) -> N-acylsphingosine + H+ + NADPH(4-)  (cytoplasm)
   Genes: HGNC:13709 or HGNC:13709 or HGNC:20113

18. hexadecanal:NADP+ delta2-oxidoreductase EC:1.3.1.27
   Hexadecenal + H+ + NADPH(4-) -> hexadecanal + NADP(3-)  (cytoplasm)

19. dihydrosphingosine N-acyltransferase
   fatty acyl-CoA + sphinganine(1+) -> coenzyme A(4-) + dihydroceramide + 5 H+  (cytoplasm)

20. dihydroceramide desaturase
   dihydroceramide + FAD -> N-acylsphingosine + FADH2(2-)  (cytoplasm)
   Genes: HGNC:13709 or HGNC:13709 or HGNC:20113

21. sphingolipid long chain base kinase (sphinganine), EC 2.7.1.91
   ATP(4-) + sphinganine(1+) -> ADP(3-) + H+ + sphinganine 1-phosphate(1-)  (cytoplasm)
   Genes: HGNC:11240 or HGNC:18859

22. 3-sn-phosphatidate phosphohydrolase Sphingolipid metabolism EC:3.1.3.4
   H2O + sphinganine 1-phosphate(1-) -> phosphate + sphinganine(1+)  (cytoplasm)
   Genes: HGNC:17720 or HGNC:19953 or HGNC:9228 or HGNC:9229 or HGNC:9230

23. Lactosylceramide alpha-2,3-sialyltransferase, Golgi apparatus
   CMP-N-acetyl-beta-neuraminate(2-) + beta-D-galactosyl-(1->4)-beta-D-glucosyl-(1<->1)-N-acylsphingosine -> CMP(2-) + alpha-N-acetylneuraminosyl-(2->3)-beta-D-galactosyl-(1->4)-beta-D-glucosyl-(1<->1')-N-acylsphingosine(1-) + H+  (Golgi apparatus)
   Genes: HGNC:10872

24. Beta-1,4 N-acetylgalactosaminyltransferase
   alpha-N-acetylneuraminosyl-(2->3)-beta-D-galactosyl-(1->4)-beta-D-glucosyl-(1<->1')-N-acylsphingosine(1-) + UDP-N-acetyl-D-galactosamine(2-) -> beta-D-GalNAc-(1->4)-[alpha-Neu5Ac-(2->3)]-beta-D-Gal-(1->4)-beta-D-Glc-(1<->1')-Cer(1-) + H+ + UDP(3-)  (Golgi apparatus)
   Genes: HGNC:4117

25. Beta-1,3-galactosyltransferase 4
   beta-D-GalNAc-(1->4)-[alpha-Neu5Ac-(2->3)]-beta-D-Gal-(1->4)-beta-D-Glc-(1<->1')-Cer(1-) + UDP-D-galactose(2-) -> alpha-N-acetylneuraminosyl-(2->3)-[beta-D-galactosyl-(1->3)-N-acetyl-beta-D-galactosaminyl-(1->4)]-beta-D-galactosyl-(1->4)-beta-D-glucosyl-(1<->1')--N-acylsphingosine + UDP(3-)  (Golgi apparatus)
   Genes: HGNC:919

26. CMP-N-acetylneuraminate-beta-galactosamide-alpha-2,3-sialyltransferase, Golgi apparatus
   CMP-N-acetyl-beta-neuraminate(2-) + alpha-N-acetylneuraminosyl-(2->3)-[beta-D-galactosyl-(1->3)-N-acetyl-beta-D-galactosaminyl-(1->4)]-beta-D-galactosyl-(1->4)-beta-D-glucosyl-(1<->1')--N-acylsphingosine -> CMP(2-) + alpha-N-acetylneuraminosyl-(2->3)-beta-D-galactosyl-(1->3)-N-acetyl-beta-D-galactosaminyl-(1->4)-[alpha-N-acetylneuraminosyl-(2->3)]-beta-D-galactosyl-(1->4)-beta-D-glucosyl-(1<->1')-N-acylsphingosine  (Golgi apparatus)
   Genes: HGNC:10863

27. sphingosine kinase 2, EC 2.7.1.91
   ATP(4-) + sphingosine(1+) -> ADP(3-) + H+ + sphingosine 1-phosphate(1-)  (cytoplasm)
   Genes: HGNC:11240 or HGNC:18859

28. sphinganine-1-phosphate palmitaldehyde-lyase Sphingolipid metabolism EC:4.1.2.27
   sphingosine 1-phosphate(1-) -> Hexadecenal + O-phosphonatoethanaminium(1-)  (cytoplasm)
   Genes: HGNC:10817

29. Ceramide glucosyltransferase
   N-acylsphingosine + UDP-D-glucose(2-) -> D-glucosyl-N-acylsphingosine + H+ + UDP(3-)  (endoplasmic reticulum)
   Genes: HGNC:12524

Genes: HGNC:4021, HGNC:18149, HGNC:735, HGNC:918, HGNC:919, HGNC:920, HGNC:19256, HGNC:13709, HGNC:20113, HGNC:4012, HGNC:4115, HGNC:4117, HGNC:4177, HGNC:4296, HGNC:11277, HGNC:11278, HGNC:16253, HGNC:10872, HGNC:11240, HGNC:18859, HGNC:10863, HGNC:19342, HGNC:19343, HGNC:23364, HGNC:17827, HGNC:12524, HGNC:10817, HGNC:17720, HGNC:19953, HGNC:9228, HGNC:9229, HGNC:9230